B_uniformis_HM_716 (behzadk/ParaGEM): Transport, extracellular
Organism: an organism or community that the file does not name
38 reactions and 17 genes.
The model file names no subsystems; reactions are grouped by the subsystem or pathway that their identifiers have in BiGG, VMH, KEGG or MetaCyc, so a group may be only a fragment of its pathway.

1. Acetaldehyde reversible transport (ACALDt)
   Acetaldehyde [extracellular space] <=> Acetaldehyde [cytosol]
   Genes: none (spontaneous)

2. L alanine reversible transport via proton symport (ALAt2r)
   L-Alanine [extracellular space] + H+ [extracellular space] <=> L-Alanine [cytosol] + H+ [cytosol]
   Genes: EIY77547_1 or EIY83279_1

3. Alanine-Sodium symporter (ALAt4)
   L-Alanine [extracellular space] + Sodium [extracellular space] => L-Alanine [cytosol] + Sodium [cytosol]
   Genes: EIY83279_1

4. D arabinose reversible transport (ARAB_Dt)
   D Arabinose [extracellular space] <=> D Arabinose [cytosol]

5. L arganine reversible transport via proton symport (ARGt2r)
   L-Arginine [extracellular space] + H+ [extracellular space] => L-Arginine [cytosol] + H+ [cytosol]
   Genes: EIY73424_1

6. L-asparate transport via proton symport (3 H) (ASPt2_3)
   L-Aspartate [extracellular space] + 3 H+ [extracellular space] => L-Aspartate [cytosol] + 3 H+ [cytosol]
   Genes: EIY73691_1

7. Benzoate transport (diffusion) (BZt)
   Benzoate [extracellular space] <=> Benzoate [cytosol]
   Genes: none (spontaneous)

8. Choline transport via proton symport (CHLt2)
   Choline [extracellular space] + H+ [extracellular space] <=> Choline [cytosol] + H+ [cytosol]

9. CO2 transporter via diffusion (CO2t)
   CO2 [extracellular space] <=> CO2 [cytosol]
   Genes: none (spontaneous)

10. Deoxyadenosine transport in via proton symport (DADNt2)
   Deoxyadenosine [extracellular space] + H+ [extracellular space] => Deoxyadenosine [cytosol] + H+ [cytosol]
   Genes: EIY82787_1

11. Deoxycytidine transport in via proton symport (DCYTt2)
   Deoxycytidine [extracellular space] + H+ [extracellular space] => Deoxycytidine [cytosol] + H+ [cytosol]
   Genes: EIY82787_1

12. Deoxyguanosine transport in via proton symport (DGSNt2)
   Deoxyguanosine [extracellular space] + H+ [extracellular space] => Deoxyguanosine [cytosol] + H+ [cytosol]
   Genes: EIY82787_1

13. Deoxyinosine transport in via proton symport (DINSt2)
   Deoxyinosine [extracellular space] + H+ [extracellular space] => Deoxyinosine [cytosol] + H+ [cytosol]
   Genes: EIY82787_1

14. Deoxyribose transport via ABC system (DRIBabc)
   ATP [cytosol] + H2O [cytosol] + Deoxyribose [extracellular space] => ADP [cytosol] + H+ [cytosol] + Phosphate [cytosol] + Deoxyribose [cytosol]

15. Deoxyuridine transport in via proton symport (DURIt2)
   Deoxyuridine [extracellular space] + H+ [extracellular space] => Deoxyuridine [cytosol] + H+ [cytosol]
   Genes: EIY82787_1

16. Ethanolamine transport via diffusion  extracellular (ETHAt)
   Ethanolamine [extracellular space] <=> Ethanolamine [cytosol]

17. L-fucose transport via proton symport (FUCt)
   L-Fucose [extracellular space] + H+ [extracellular space] <=> L-Fucose [cytosol] + H+ [cytosol]
   Genes: EIY79514_1

18. Fumarate transport via proton symport (3 H) (FUMt2_3)
   Fumarate [extracellular space] + 3 H+ [extracellular space] => Fumarate [cytosol] + 3 H+ [cytosol]
   Genes: EIY73691_1

19. D-glucose transport in via proton symport (GLCt2)
   D-Glucose [extracellular space] + H+ [extracellular space] => D-Glucose [cytosol] + H+ [cytosol]
   Genes: EIY79514_1

20. Glycolate transport via proton symport, reversible (GLYCLTt2r)
   Glycolate [extracellular space] + H+ [extracellular space] <=> Glycolate [cytosol] + H+ [cytosol]

21. Glycine reversible transport via proton symport (GLYt2r)
   Glycine [extracellular space] + H+ [extracellular space] <=> Glycine [cytosol] + H+ [cytosol]
   Genes: EIY83279_1

22. Guanosine transport in via proton symport (GSNt2)
   Guanosine [extracellular space] + H+ [extracellular space] => Guanosine [cytosol] + H+ [cytosol]
   Genes: EIY82787_1

23. H2O transport via diffusion (H2Ot)
   H2O [extracellular space] <=> H2O [cytosol]
   Genes: EIY75114_1 (can also be spontaneous)

24. H2St
   Hydrogen sulfide [extracellular space] <=> Hydrogen sulfide [cytosol]
   Genes: none (spontaneous)

25. Potassium reversible transport  via proton symport (Kt2r)
   H+ [extracellular space] + Potassium [extracellular space] => H+ [cytosol] + Potassium [cytosol]
   Genes: EIY77185_1 or EIY82964_1 or (EIY82963_1 and EIY82964_1)

26. Lactose transport via proton symport (LCTSt)
   H+ [extracellular space] + Lactose [extracellular space] <=> H+ [cytosol] + Lactose [cytosol]

27. Malate transport via proton symport (3 H) (MALt2_3)
   3 H+ [extracellular space] + L-Malate [extracellular space] => 3 H+ [cytosol] + L-Malate [cytosol]
   Genes: EIY73691_1

28. Sodium proton antiporter  HNA is 11 (NAt3_1)
   Sodium [cytosol] + H+ [extracellular space] => H+ [cytosol] + Sodium [extracellular space]
   Genes: EIY77504_1 or EIY79167_1 or EIY80834_1

29. Ammonia reversible transport (NH4t)
   Ammonium [extracellular space] <=> Ammonium [cytosol]
   Genes: EIY80880_1 (can also be spontaneous)

30. NO transport (diffusion) (NOt)
   Nitric oxide [extracellular space] <=> Nitric oxide [cytosol]

31. Phosphate reversible transport via symport (PIt2r)
   H+ [extracellular space] + Phosphate [extracellular space] <=> H+ [cytosol] + Phosphate [cytosol]
   Genes: EIY78892_1

32. SO4t4 2 (SO4t4_2)
   2 Sodium [extracellular space] + Sulfate [extracellular space] => 2 Sodium [cytosol] + Sulfate [cytosol]
   Genes: EIY82758_1

33. Spermidine transport out via proton antiport (SPMDt3)
   Spermidine [cytosol] + H+ [extracellular space] => H+ [cytosol] + Spermidine [extracellular space]

34. Succintate transport via proton symport (3 H) (SUCCt2_3)
   3 H+ [extracellular space] + Succinate [extracellular space] => 3 H+ [cytosol] + Succinate [cytosol]
   Genes: EIY73691_1

35. Succinate transport via proton symport (SUCCt2r)
   H+ [extracellular space] + Succinate [extracellular space] <=> H+ [cytosol] + Succinate [cytosol]
   Genes: EIY73691_1

36. Urea transport via facilitate diffusion (UREAt)
   Urea [extracellular space] <=> Urea [cytosol]
   Genes: EIY77583_1

37. Uridine transport in via proton symport (URIt2)
   H+ [extracellular space] + Uridine [extracellular space] => H+ [cytosol] + Uridine [cytosol]
   Genes: EIY82787_1

38. Xanthosine transport in via proton symport (XTSNt2)
   H+ [extracellular space] + Xanthosine [extracellular space] <=> H+ [cytosol] + Xanthosine [cytosol]
   Genes: EIY82787_1

Genes: EIY77547_1, EIY83279_1, EIY73424_1, EIY73691_1, EIY82787_1, EIY79514_1, EIY75114_1, EIY77185_1, EIY82964_1, EIY82963_1, EIY77504_1, EIY79167_1, EIY80834_1, EIY80880_1, EIY78892_1, EIY82758_1, EIY77583_1